Lactobacillus frumenti DSM 13145 (Tjmoutinho/Lactobacillus): Pentose phosphate pathway
Organism: Limosilactobacillus frumenti DSM 13145
14 reactions and 15 genes.
The model file names no subsystems; reactions are grouped by the subsystem or pathway that their identifiers have in BiGG, VMH, KEGG or MetaCyc, so a group may be only a fragment of its pathway.

reaction | equation | compartment | EC | gene rule | PMID
rxn00772_c: ATP:D-ribose 5-phosphotransferase | ATP + D-Ribose <=> ADP + H+ + ribose-5-phosphate | cytosol | 2.7.1.15 | 1423746_._3_._peg_._567 | -
rxn00770_c: ATP:D-ribose-5-phosphate diphosphotransferase | ATP + ribose-5-phosphate <=> AMP + H+ + PRPP | cytosol | 2.7.6.1 | 1423746_._3_._peg_._1488 or 1423746_._3_._peg_._1543 | -
rxn00778_c: D-Ribose 1,5-phosphomutase | Ribose 1-phosphate <=> ribose-5-phosphate | cytosol | 5.4.2.2, 5.4.2.7 | 1423746_._3_._peg_._1421 or 1423746_._3_._peg_._624 | -
rxn01123_c: ATP:2-dehydro-3-deoxy-D-gluconate 6-phosphotransferase | ATP + 2-keto-3-deoxygluconate <=> ADP + H+ + 2-Keto-3-deoxy-6-phosphogluconate | cytosol | 2.7.1.178, 2.7.1.45 | 1423746_._3_._peg_._1209 | -
rxn01986_c: 2-Deoxy-D-ribose 1-phosphate 1,5-phosphomutase | deoxyribose-1-phosphate <=> deoxyribose-5-phosphate | cytosol | 5.4.2.7 | 1423746_._3_._peg_._1421 | -
rxn00784_c: 2-deoxy-D-ribose-5-phosphate acetaldehyde-lyase (D-glyceraldehyde-3-phosphate-forming) | deoxyribose-5-phosphate <=> Acetaldehyde + Glyceraldehyde3-phosphate | cytosol | 4.1.2.4 | 1423746_._3_._peg_._1420 | -
rxn01987_c: Deoxyribokinase | ADP + H+ + deoxyribose-5-phosphate <=> ATP + Thyminose | cytosol | 2.7.1.15 | 1423746_._3_._peg_._567 | -
rxn01275_c: ATP:D-Gluconate 6-phosphotransferase | ATP + GLCN <=> ADP + H+ + 6-Phospho-D-gluconate | cytosol | 2.7.1.12 | 1423746_._3_._peg_._280 or 1423746_._3_._peg_._280 | -
rxn01115_c: 6-Phospho-D-gluconate:NADP+ 2-oxidoreductase (decarboxylating) | NADP + 6-Phospho-D-gluconate => NADPH + CO2 + D-Ribulose5-phosphate | cytosol | 1.1.1.351, 1.1.1.44 | 1423746_._3_._peg_._1615 or 1423746_._3_._peg_._457 | -
rxn01116_c: D-Ribulose-5-phosphate 3-epimerase | D-Ribulose5-phosphate <=> D-Xylulose5-phosphate | cytosol | 5.1.3.1 | 1423746_._3_._peg_._1051 or 1423746_._3_._peg_._941 | -
rxn01187_c: D-Xylulose 5-phosphate D-glyceraldehyde-3-phosphate-lyase (adding phosphate; acetyl-phosphate-forming) | Phosphate + D-Xylulose5-phosphate => H2O + Glyceraldehyde3-phosphate + Acetylphosphate | cytosol | 4.1.2.22, 4.1.2.9 | 1423746_._3_._peg_._435 | -
rxn00777_c: D-ribose-5-phosphate aldose-ketose-isomerase | D-Ribulose5-phosphate => ribose-5-phosphate | cytosol | 5.3.1.6 | - | -
rxn01975_c: beta-D-Glucose-6-phosphate:NADP+ 1-oxoreductase | NADP + beta-D-Glucose 6-phosphate <=> NADPH + H+ + 6-phospho-D-glucono-1-5-lactone | cytosol | 1.1.1.49 | 1423746_._3_._peg_._456 | -
rxn01476_c: 6-Phospho-D-glucono-1,5-lactone lactonohydrolase | H2O + 6-phospho-D-glucono-1-5-lactone => H+ + 6-Phospho-D-gluconate | cytosol | 3.1.1.31 | 1423746_._3_._peg_._1457 | -

Genes: 1423746_._3_._peg_._567, 1423746_._3_._peg_._1209, 1423746_._3_._peg_._1051, 1423746_._3_._peg_._941, 1423746_._3_._peg_._1457, 1423746_._3_._peg_._1421, 1423746_._3_._peg_._1420, 1423746_._3_._peg_._1488, 1423746_._3_._peg_._1543, 1423746_._3_._peg_._1615, 1423746_._3_._peg_._457, 1423746_._3_._peg_._435, 1423746_._3_._peg_._280, 1423746_._3_._peg_._456, 1423746_._3_._peg_._624